Result_Y_pestis_iPC815 (ankueken/SCC): Murein Biosynthesis
Organism: an organism or community that the file does not name
8 reactions and 6 genes.

1. murein polymerizing transglycosylase
   2 Undecaprenyl-diphospho-N-acetylmuramoyl-(N-acetylglucosamine)-L-ala-D-glu-meso-2;6-diaminopimeloyl-D-ala-D-ala [cytosol] -> 2 Undecaprenyl diphosphate [cytosol] + two linked disacharide pentapeptide murein units (uncrosslinked; middle of chain) [periplasm] + 2 H+ [cytosol]
   Genes: YPO3393 or YPO0145

2. murein D;D-carboxypeptidase (murein5p5p) (periplasm), EC 3.4.16.4
   two linked disacharide pentapeptide murein units (uncrosslinked; middle of chain) + H2O -> two linked disacharide pentapeptide and tetrapeptide murein units (uncrosslinked; middle of chain) + D-Alanine  (periplasm)
   Genes: YPO3506 or YPO2601

3. murein D;D-carboxypeptidase (murein5p4p) (periplasm), EC 3.4.16.4
   two linked disacharide pentapeptide and tetrapeptide murein units (uncrosslinked; middle of chain) + H2O -> two linked disacharide tetrapeptide murein units (uncrosslinked; middle of chain) + D-Alanine  (periplasm)
   Genes: YPO3506 or YPO2601

4. murein crosslinking transpeptidase 1A:(A2pm->D-ala) (periplasm)
   two linked disacharide pentapeptide murein units (uncrosslinked; middle of chain) -> two disacharide linked murein units; pentapeptide crosslinked tetrapeptide (A2pm->D-ala) (middle of chain) + D-Alanine  (periplasm)
   Genes: ((YPO0549 or YPO2604) or YPO3393) or YPO0145

5. murein D;D-carboxypeptidase (murein5px4p) (periplasm), EC 3.4.16.4
   two disacharide linked murein units; pentapeptide crosslinked tetrapeptide (A2pm->D-ala) (middle of chain) + H2O -> two disacharide linked murein units; tetrapeptide corsslinked tetrapeptide (A2pm->D-ala) (middle of chain) + D-Alanine  (periplasm)
   Genes: YPO3506 or YPO2601

6. murein polymerizing transglycosylase 2 (three linked units)
   Undecaprenyl-diphospho-N-acetylmuramoyl-(N-acetylglucosamine)-L-ala-D-glu-meso-2;6-diaminopimeloyl-D-ala-D-ala [cytosol] + two linked disacharide pentapeptide murein units (uncrosslinked; middle of chain) [periplasm] -> Undecaprenyl diphosphate [cytosol] + three linked disacharide pentapeptide murein units (uncrosslinked; middle of chain) [periplasm] + H+ [cytosol]
   Genes: YPO3393 or YPO0145

7. murein crosslinking transpeptidase 1A:(A2pm->D-ala) (periplasm)
   three linked disacharide pentapeptide murein units (uncrosslinked; middle of chain) -> three disacharide linked murein units (pentapeptide crosslinked tetrapeptide (A2pm->D-ala) tetrapeptide corsslinked tetrapeptide (A2pm->D-ala)) (middle of chain) + 2 D-Alanine  (periplasm)
   Genes: ((YPO0549 or YPO2604) or YPO0145) or YPO3393

8. murein D;D-carboxypeptidase (murein5px4px4p) (periplasm), EC 3.4.16.4
   three disacharide linked murein units (pentapeptide crosslinked tetrapeptide (A2pm->D-ala) tetrapeptide corsslinked tetrapeptide (A2pm->D-ala)) (middle of chain) + H2O -> three disacharide linked murein units (tetrapeptide crosslinked tetrapeptide (A2pm->D-ala) & tetrapeptide corsslinked tetrapeptide (A2pm->D-ala)) (middle of chain) + D-Alanine  (periplasm)
   Genes: YPO3506 or YPO2601

Genes: YPO3393, YPO0145, YPO3506, YPO2601, YPO0549, YPO2604